Peptidoglycan biosynthesis in an organism or community that the file does not name
Subsystem of Automatically generated from KEGG database (eljungqvist/eciGEL), a genome-scale metabolic model of an organism or community that the file does not name. It holds 10 reactions and 5 genes.

reaction | equation | compartment | EC | gene rule | PMID
R05627_EXP_1: undecaprenyl-diphosphate phosphohydrolase | H2O + di-trans,poly-cis-Undecaprenyl diphosphate -> Orthophosphate + H+ + di-trans,poly-cis-Undecaprenyl phosphate | cytosol | 3.6.1.27 | IB49_11345 | -
R05629: UDPMurAc(oyl-L-Ala-D-gamma-Glu-L-Lys-D-Ala-D-Ala):undecaprenyl-phosphate phospho-N-acetylmuramoyl-pentapeptide-transferase | UDPMurNAc(oyl-L-Ala-D-gamma-Glu-L-Lys-D-Ala-D-Ala) + di-trans,poly-cis-Undecaprenyl phosphate -> UMP + MurAc(oyl-L-Ala-D-gamma-Glu-L-Lys-D-Ala-D-Ala)-diphospho-undecaprenol | cytosol | 2.7.8.13 | IB49_15855 | -
R05629_REV: UDPMurAc(oyl-L-Ala-D-gamma-Glu-L-Lys-D-Ala-D-Ala):undecaprenyl-phosphate phospho-N-acetylmuramoyl-pentapeptide-transferase (reversible) | UMP + MurAc(oyl-L-Ala-D-gamma-Glu-L-Lys-D-Ala-D-Ala)-diphospho-undecaprenol -> UDPMurNAc(oyl-L-Ala-D-gamma-Glu-L-Lys-D-Ala-D-Ala) + di-trans,poly-cis-Undecaprenyl phosphate | cytosol | 2.7.8.13 | IB49_15855 | -
R05630: UDP-N-acetylmuramoyl-L-alanyl-gamma-D-glutamyl-meso-2,6-diaminopimeloyl-D-alanyl-D-alanine:undecaprenyl-phosphate phospho-N-acetylmuramoyl-pentapeptide-transferase | UDP-N-acetylmuramoyl-L-alanyl-D-glutamyl-6-carboxy-L-lysyl-D-alanyl-D-alanine + di-trans,poly-cis-Undecaprenyl phosphate -> UMP + Undecaprenyl-diphospho-N-acetylmuramoyl-L-alanyl-D-glutamyl-meso-2,6-diaminopimeloyl-D-alanyl-D-alanine | cytosol | 2.7.8.13 | IB49_15855 | -
R05630_REV: UDP-N-acetylmuramoyl-L-alanyl-gamma-D-glutamyl-meso-2,6-diaminopimeloyl-D-alanyl-D-alanine:undecaprenyl-phosphate phospho-N-acetylmuramoyl-pentapeptide-transferase (reversible) | UMP + Undecaprenyl-diphospho-N-acetylmuramoyl-L-alanyl-D-glutamyl-meso-2,6-diaminopimeloyl-D-alanyl-D-alanine -> UDP-N-acetylmuramoyl-L-alanyl-D-glutamyl-6-carboxy-L-lysyl-D-alanyl-D-alanine + di-trans,poly-cis-Undecaprenyl phosphate | cytosol | 2.7.8.13 | IB49_15855 | -
R05032: UDP-N-acetyl-D-glucosamine:undecaprenyl-diphospho-N-acetylmuramoyl-L-alanyl-gamma-D-glutamyl-meso-2,6-diaminopimeloyl-D-alanyl-D-alanine 4-beta-N-acetylglucosaminlytransferase | UDP-N-acetyl-alpha-D-glucosamine + Undecaprenyl-diphospho-N-acetylmuramoyl-L-alanyl-D-glutamyl-meso-2,6-diaminopimeloyl-D-alanyl-D-alanine -> UDP + H+ + Undecaprenyl-diphospho-N-acetylmuramoyl-(N-acetylglucosamine)-L-alanyl-D-glutamyl-meso-2,6-diaminopimeloyl-D-alanyl-D-alanine | cytosol | 2.4.1.227 | IB49_11355 | -
R05662: UDP-N-acetyl-D-glucosamine:N-acetyl-alpha-D-muramyl(oyl-L-Ala-gamma-D-Glu-L-Lys-D-Ala-D-Ala)-diphosphoundecaprenol 4-beta-N-acetylglucosaminlytransferase | UDP-N-acetyl-alpha-D-glucosamine + MurAc(oyl-L-Ala-D-gamma-Glu-L-Lys-D-Ala-D-Ala)-diphospho-undecaprenol -> UDP + 2 H+ + Undecaprenyl-diphospho-N-acetylmuramoyl-(N-acetylglucosamine)-L-alanyl-gamma-D-glutamyl-L-lysyl-D-alanyl-D-alanine | cytosol | 2.4.1.227 | IB49_11355 | -
R05627_EXP_2: undecaprenyl-diphosphate phosphohydrolase | H2O + di-trans,poly-cis-Undecaprenyl diphosphate -> Orthophosphate + H+ + di-trans,poly-cis-Undecaprenyl phosphate | cytosol | 3.6.1.27 | IB49_17550 | -
R02786: UDP-N-acetylmuramoyl-L-alanyl-D-glutamate:L-lysine gamma-ligase (ADP-forming); | ATP + L-Lysine + UDP-N-acetylmuramoyl-L-alanyl-D-glutamate -> ADP + Orthophosphate + UDP-N-acetylmuramoyl-L-alanyl-gamma-D-glutamyl-L-lysine | cytosol | 6.3.2.7 | IB49_15845 | -
R02786_REV: UDP-N-acetylmuramoyl-L-alanyl-D-glutamate:L-lysine gamma-ligase (ADP-forming); (reversible) | ADP + Orthophosphate + UDP-N-acetylmuramoyl-L-alanyl-gamma-D-glutamyl-L-lysine -> ATP + L-Lysine + UDP-N-acetylmuramoyl-L-alanyl-D-glutamate | cytosol | 6.3.2.7 | IB49_15845 | -

Genes: IB49_15845, IB49_11355, IB49_11345, IB49_17550, IB49_15855